Selenocompound metabolism - Corynebacterium diphtheriae VA01
KEGG pathway cdv00450
Organism: Corynebacterium diphtheriae VA01 (Prokaryotes > Bacteria > Actinomycetota > Corynebacterium)
Genes are placed on KEGG's reference pathway by orthology. The organism may not use every step.
Only part of this genome's gene assignments is listed here.
Class: Metabolism > Metabolism of other amino acids

Reactions:
- L-Selenocysteine => L-Alanine + Hydrogen selenide. L-Selenocysteine + Reduced acceptor <=> Hydrogen selenide + L-Alanine + Acceptor (R03599, EC 4.4.1.16). Catalysed by cysteine desulfurase / selenocysteine lyase: sufS (CDVA01_1161).
- L-Selenocystathionine => Selenohomocysteine. L-Selenocystathionine + H2O <=> Selenohomocysteine + Ammonia + Pyruvate (R04941, EC 4.4.1.13). Catalysed by cysteine-S-conjugate beta-lyase: aecD (CDVA01_1597).
- Selenohomocysteine => L-Selenomethionine. Selenohomocysteine + 5-Methyltetrahydropteroyltri-L-glutamate <=> L-Selenomethionine + Tetrahydropteroyltri-L-glutamate (R09365, EC 2.1.1.13). Catalysed by 5-methyltetrahydrofolate--homocysteine methyltransferase: metH (CDVA01_1129).
- L-Selenomethionine => Selenomethionyl-tRNA(Met). ATP + L-Selenomethionine + tRNA(Met) <=> AMP + Diphosphate + Selenomethionyl-tRNA(Met) (R04773, EC 6.1.1.10). Catalysed by methionyl-tRNA synthetase: metS (CDVA01_0751).
- Selenite => Hydrogen selenide. Hydrogen selenide + 3 NADP+ + 3 H2O <=> Selenite + 3 NADPH + 5 H+ (R03596, EC 1.8.1.9). Catalysed by thioredoxin reductase (NADPH): trxB (CDVA01_2188).
- Methylselenic acid => Methaneselenol. 2 NADPH + 2 H+ + Methylselenic acid <=> 2 NADP+ + 2 H2O + Methaneselenol (R09372, EC 1.8.1.9). Catalysed by thioredoxin reductase (NADPH): trxB.
